# Streptomycin biosynthesis - Limnohabitans sp. 103DPR2
KEGG pathway lim00521
Organism: Limnohabitans sp. 103DPR2 (Prokaryotes > Bacteria > Betaproteobacteria > Limnohabitans)
The steps and any description are KEGG's general ones. This genome's genes are matched to them by orthology.
Class: Metabolism > Biosynthesis of other secondary metabolites

Streptomycin is an aminocyclitol-aminoglycoside antibiotic produced by Streptomyces griseus. Streptomycin consists of aminocyclitol (streptidine), 6-deoxyhexose (streptose), and N-methyl-L-glucosamine moieties, which are formed by independent biosynthetic pathways. All of the moieties are derived from D-glucose. The streptidine moiety is synthesized via myo-inositol, which is then oxidized at C-1 and transaminated to give scyllo-inosamine. After phosphorylation, the compound is transamidinated by arginine. The same procedure is repeated at the C-3 position. The streptose moiety is made from D-glucose via a dTDP-glucose pathway. The exact biosynthetic route for the N-methyl-L-glucosamine moiety is unknown, though the biosynthetic gene cluster have been proposed.

## dTDP-L-Rha biosynthesis, Glc-1P => dTDP-L-Rha (module M00793, complete in this genome)
1. D-Glucose 1-phosphate => dTDP-glucose. dTTP + D-Glucose 1-phosphate <=> Diphosphate + dTDP-glucose (R02328, EC 2.7.7.24). Catalysed by glucose-1-phosphate thymidylyltransferase: rmlA (L103DPR2_02361).
2. dTDP-glucose => dTDP-4-oxo-6-deoxy-D-glucose. dTDP-glucose <=> dTDP-4-oxo-6-deoxy-D-glucose + H2O (R06513, EC 4.2.1.46). Catalysed by dTDP-glucose 4,6-dehydratase: rfbB (L103DPR2_00620).
3. dTDP-4-oxo-6-deoxy-D-glucose <=> dTDP-4-dehydro-beta-L-rhamnose (R06514, EC 5.1.3.13). Catalysed by dTDP-4-dehydrorhamnose 3,5-epimerase: rmlC (L103DPR2_02360).
4. dTDP-4-dehydro-beta-L-rhamnose => dTDP-L-rhamnose. dTDP-L-rhamnose + NADP+ <=> dTDP-4-dehydro-beta-L-rhamnose + NADPH + H+ (R02777, EC 1.1.1.133). Catalysed by dTDP-4-dehydrorhamnose reductase: rfbD (L103DPR2_00621).

## Further reactions
* 1D-myo-Inositol 3-phosphate => myo-Inositol. 1D-myo-Inositol 3-phosphate + H2O <=> myo-Inositol + Orthophosphate (R01187, EC 3.1.3.25). Catalysed by myo-inositol-1(or 4)-monophosphatase: suhB (L103DPR2_01343).
* D-Glucose => D-Glucose 6-phosphate. ATP + D-Glucose <=> ADP + D-Glucose 6-phosphate (R00299, EC 2.7.1.2). Catalysed by glucokinase: glk_1 (L103DPR2_00083), glk_2 (L103DPR2_00088).

## Modules complete in this genome
* dTDP-L-Rha biosynthesis, Glc-1P => dTDP-L-Rha (M00793)
